A KEGG organism pathway
Organism: Microbacterium sp. J1-1 (Prokaryotes > Bacteria > Actinomycetota > Microbacterium)
The steps and any description are KEGG's general ones. This genome's genes are matched to them by orthology.
Only part of this genome's gene assignments is listed here.

[Reactions]
* UDP-N-acetyl-alpha-D-glucosamine => UDP-N-acetyl-3-(1-carboxyvinyl)-D-glucosamine. Phosphoenolpyruvate + UDP-N-acetyl-alpha-D-glucosamine <=> UDP-N-acetyl-3-(1-carboxyvinyl)-D-glucosamine + Orthophosphate (R00660, EC 2.5.1.7). Catalysed by UDP-N-acetylglucosamine 1-carboxyvinyltransferase: murA (LRQ07_07960).
* UDP-N-acetylmuramoyl-L-alanine => UDP-N-acetylmuramoyl-L-alanyl-D-glutamate. ATP + UDP-N-acetylmuramoyl-L-alanine + D-Glutamate <=> ADP + Orthophosphate + UDP-N-acetylmuramoyl-L-alanyl-D-glutamate (R02783, EC 6.3.2.9). Catalysed by UDP-N-acetylmuramoylalanine--D-glutamate ligase: murD (LRQ07_10590).
* UDP-N-acetylmuramoyl-L-alanyl-gamma-D-glutamyl-L-lysine + D-Alanyl-D-alanine => UDPMurNAc(oyl-L-Ala-D-gamma-Glu-L-Lys-D-Ala-D-Ala). ATP + UDP-N-acetylmuramoyl-L-alanyl-gamma-D-glutamyl-L-lysine + D-Alanyl-D-alanine <=> ADP + Orthophosphate + UDPMurNAc(oyl-L-Ala-D-gamma-Glu-L-Lys-D-Ala-D-Ala) (R04573, EC 6.3.2.10). Catalysed by UDP-N-acetylmuramoyl-tripeptide--D-alanyl-D-alanine ligase: LRQ07_10600.
* UDP-N-acetylmuramoyl-L-alanyl-gamma-D-glutamyl-meso-2,6-diaminopimelate + D-Alanyl-D-alanine => UDP-N-acetylmuramoyl-L-alanyl-D-glutamyl-6-carboxy-L-lysyl-D-alanyl-D-alanine. ATP + UDP-N-acetylmuramoyl-L-alanyl-gamma-D-glutamyl-meso-2,6-diaminopimelate + D-Alanyl-D-alanine <=> ADP + Orthophosphate + UDP-N-acetylmuramoyl-L-alanyl-D-glutamyl-6-carboxy-L-lysyl-D-alanyl-D-alanine (R04617, EC 6.3.2.10). Catalysed by UDP-N-acetylmuramoyl-tripeptide--D-alanyl-D-alanine ligase: LRQ07_10600.

[Other genes on the map]
* ftsW (LRQ07_10585): putative lipid II flippase FtsW [K03588; EC 2.4.99.28]

The pathway described above: Peptidoglycan biosynthesis - Microbacterium sp. J1-1
KEGG pathway micj00550
Class: Metabolism > Glycan biosynthesis and metabolism
